Pathway: Aminobenzoate degradation - Streptococcus mutans UA159-FR
KEGG pathway smua00627
Organism: Streptococcus mutans UA159-FR (Prokaryotes > Bacteria > Bacilli > Streptococcus)
Projected from a reference pathway through KEGG orthologs, so not all of it need apply to this organism.
Class: Metabolism > Xenobiotics biodegradation and metabolism

Reactions:
Benzoyl phosphate => Benzoate. Benzoyl phosphate + H2O <=> Benzoate + Orthophosphate (R01421, EC 3.6.1.7). Catalysed by acylphosphatase: acyP (SMUFR_1502).
Benzamide => Benzoate. Benzamide + H2O <=> Benzoate + Ammonia (R05590, EC 3.5.1.4). Catalysed by amidase: SMUFR_1066.
